Cell wall biosynthesis in Escherichia coli 90 0039
Subsystem of AGORA2 Escherichia coli 90 0039, a genome-scale metabolic model of Escherichia coli 90 0039, version 2.01. It holds 39 reactions and 37 genes.

- CMP + 2 H+ + Plasmenylethanolamine ⇌ 1-Alkenyl-2-acylglycerol + CDP-ethanolamine(1-) in the cytosol. R07384, encoded by BC82_RS00680 or WP_000964134.1. MetaNetX MNXR17268.
- Ethanolamine → Acetaldehyde + Ammonium in the cytosol. Ethanolamine ammonia-lyase (EC 4.3.1.7), encoded by (WP_000769961.1 or BC82_RS10815) or (WP_000372370.1 or BC82_RS10820) or (WP_000423729.1 or BC82_RS18195). Rhea 15316; KEGG R00749; MetaNetX MNXR97968.
- Ethanolamine + phosphate → (2-Aminoethyl)phosphonate + Hydrogen peroxide in the cytosol. Ethanolamine phosphorylase (EC 4.99.1.-), encoded by BC82_RS06425. MetaNetX MNXR15609.
- Acetyl-CoA + D-Glucosamine 1-phosphate → N-Acetyl-D-glucosamine 1-phosphate + CoA + H+ in the cytosol. glucosamine-1-phosphate N-acetyltransferase (EC 2.3.1.157), encoded by 1005401.3.4507_5_4.peg. MetaNetX MNXR2417.
- ATP + Ammonium + Undecaprenyl-diphospho-N-acetylmuramoyl-(N-acetylglucosamine)-L-alanyl-D-glutamyl-L-lysyl-D-alanyl-D-alanine → ADP + H+ + phosphate + Undecaprenyl-diphospho-N-acetylmuramoyl-(N-acetylglucosamine)-L-alanyl-D-glutaminyl-L-lysyl-D-alanyl-D-alanine in the cytosol. glutamine synthetase (uaaAgld) (EC 6.3.1.2), encoded by BC82_RS03720. MetaNetX MNXR83019.
- 3-hydroxyadipyl-CoA + NAD+ → 2 H+ + NADH + 3-Oxoadipyl-CoA in the cytosol. 3-hydroxybutyryl-CoA dehydrogenase (EC 1.1.1.157), no gene assigned.
- Glycerol 3-phosphate + fa6coa,Iso-C16:0 CoA Isohexadecanoyl-CoA ⇌ 1-hexadecanoyl-sn-glycerol 3-phosphate + CoA in the cytosol. Hexadecanoyl(palmitoyl)-glycerol-3-phosphate O-acyltransferase, encoded by (WP_001272796.1 or BC82_RS02825) or (BC82_RS18795 and BC82_RS07805). MetaNetX MNXR80496.
- D-Glucosamine 1-phosphate ⇌ D-Glucosamine 6-phosphate in the cytosol. phosphoglucosamine mutase (EC 5.4.2.10), encoded by 1005401.3.3869_3.peg. MetaNetX MNXR4183.
- Glycerol 3-phosphate + Stearoyl-CoA (n-C18:0CoA) → 1-octadecanoyl-sn-glycerol 3-phosphate + CoA in the cytosol. Stearoyl-glycerol-3-phosphate O-acyltransferase, encoded by (WP_001272796.1 or BC82_RS02825) or (BC82_RS07805 and BC82_RS18795). MetaNetX MNXR92341.
- Glycerol 3-phosphate + Tetradecanoyl-CoA (n-C14:0CoA) ⇌ 1-tetradecanoyl-sn-glycerol 3-phosphate + CoA in the cytosol. Tetradecanoyl-CoA(myristoyl)-glycerol-3-phosphate O-acyltransferase, encoded by (BC82_RS02825 or WP_001272796.1) or (BC82_RS07805 and BC82_RS18795). MetaNetX MNXR28660.
- dTDP-4-dehydro-6-deoxy-alpha-D-glucose(2-) + L-glutamate → 2-Oxoglutarate + dTDP-4-amino-4,6-dideoxy-D-galactose in the cytosol. dTDP-4-amino-4,6-dideoxy-D-glucose transaminase (EC 2.6.1.59), encoded by BC82_RS04075. MetaNetX MNXR76035.
- Acetyl-CoA + dTDP-4-amino-4,6-dideoxy-D-galactose → CoA + dTDP-4-acetamido-4,6-dideoxy-D-galactose + H+ in the cytosol. dTDP-4-amino-4,6-dideoxy-D-glucose acetyltransferase (EC 2.3.1.210), encoded by BC82_RS04080. MetaNetX MNXR94268.
- dTDP-4-dehydro-6-deoxy-alpha-D-glucose(2-) → dTDP-4-dehydro-6-deoxy-L-mannose(2-) in the cytosol. DTDP-4-Dehydrorhamnose 3, 5-Epimerase (EC 5.1.3.13), no gene assigned. MetaNetX MNXR74752.
- Myristoyllipoteichoic acid (n=24), linked, unsubstituted + 24 UDP-N-acetyl-alpha-D-glucosamine(2-) ⇌ 24 H+ + Myristoyllipoteichoic acid (n=24), linked, N-acetyl-D-glucosamine + 24 UDP in the cytosol. myristoyl-lipoteichoic acid synthesis (n=24), linked, N-acetylglucosamine substituted (EC 2.7.8.-), encoded by BC82_RS04110. MetaNetX MNXR67455.
- Palmitoyllipoteichoic acid (n=24), linked, unsubstituted + 24 UDP-N-acetyl-alpha-D-glucosamine(2-) ⇌ 24 H+ + Palmitoyllipoteichoic acid (n=24), linked, N-acetyl-D-glucosamine + 24 UDP in the cytosol. palmitoyl-lipoteichoic acid synthesis (n=24), linked, N-acetylglucosamine substituted (EC 2.7.8.-), encoded by BC82_RS04110. MetaNetX MNXR67454.
- Stearoyllipoteichoic acid (n=24), linked, unsubstituted + 24 UDP-N-acetyl-alpha-D-glucosamine(2-) ⇌ 24 H+ + Stearoyllipoteichoic acid (n=24), linked, N-acetyl-D-glucosamine + 24 UDP in the cytosol. stearoyl-lipoteichoic acid synthesis (n=24), linked, N-acetylglucosamine substituted (EC 2.7.8.-), encoded by BC82_RS04110. MetaNetX MNXR67456.
- Anteisopentadecanoyllipoteichoic acid (n=24), linked, unsubstituted + 24 UDP-N-acetyl-alpha-D-glucosamine(2-) ⇌ Anteisopentadecanoyllipoteichoic acid (n=24), linked, N-acetyl-D-glucosamine + 24 H+ + 24 UDP in the cytosol. anteisopentadecanoyl-lipoteichoic acid synthesis (n=24), linked, N-acetylglucosamine substituted (EC 2.7.8.-), encoded by BC82_RS04110. MetaNetX MNXR67461.
- Anteisoheptadecanoyllipoteichoic acid (n=24), linked, unsubstituted + 24 UDP-N-acetyl-alpha-D-glucosamine(2-) ⇌ Anteisoheptadecanoyllipoteichoic acid (n=24), linked, N-acetyl-D-glucosamine + 24 H+ + 24 UDP in the cytosol. anteisoheptadecanoyl-lipoteichoic acid synthesis (n=24), linked, N-acetylglucosamine substituted (EC 2.7.8.-), encoded by BC82_RS04110. MetaNetX MNXR67458.
- Isotetradecanoyllipoteichoic acid (n=24), linked, unsubstituted + 24 UDP-N-acetyl-alpha-D-glucosamine(2-) ⇌ 24 H+ + Isotetradecanoyllipoteichoic acid (n=24), linked, N-acetyl-D-glucosamine + 24 UDP in the cytosol. isotetradecanoyl-lipoteichoic acid synthesis (n=24), linked, N-acetylglucosamine substituted (EC 2.7.8.-), encoded by BC82_RS04110. MetaNetX MNXR67459.
- Isopentadecanoyllipoteichoic acid (n=24), linked, unsubstituted + 24 UDP-N-acetyl-alpha-D-glucosamine(2-) ⇌ 24 H+ + Isopentadecanoyllipoteichoic acid (n=24), linked, N-acetyl-D-glucosamine + 24 UDP in the cytosol. isopentadecanoyl-lipoteichoic acid synthesis (n=24), linked, N-acetylglucosamine substituted (EC 2.7.8.-), encoded by BC82_RS04110. MetaNetX MNXR67460.
- Isohexadecanoyllipoteichoic acid (n=24), linked, unsubstituted + 24 UDP-N-acetyl-alpha-D-glucosamine(2-) ⇌ 24 H+ + Isohexadecanoyllipoteichoic acid (n=24), linked, N-acetyl-D-glucosamine + 24 UDP in the cytosol. isohexadecanoyl-lipoteichoic acid synthesis (n=24), linked, N-acetylglucosamine substituted (EC 2.7.8.-), encoded by BC82_RS04110. MetaNetX MNXR67462.
- Isoheptadecanoyllipoteichoic acid (n=24), linked, unsubstituted + 24 UDP-N-acetyl-alpha-D-glucosamine(2-) ⇌ 24 H+ + Isoheptadecanoyllipoteichoic acid (n=24), linked, N-acetyl-D-glucosamine + 24 UDP in the cytosol. isoheptadecanoyl-lipoteichoic acid synthesis (n=24), linked, N-acetylglucosamine substituted (EC 2.7.8.-), encoded by BC82_RS04110. MetaNetX MNXR67457.
- H+ + NADPH + UDP-N-acetyl-3-O-(1-carboxyvinyl)-D-glucosamine → NADP+ + UDP-N-acetylmuramate in the cytosol. UDP-N-acetylenolpyruvoylglucosamine reductase (EC 1.1.1.158), encoded by BC82_RS03180 or WP_001016661.1. MetaNetX MNXR55988.
- L-alanine + ATP + UDP-N-acetylmuramate → ADP + H+ + phosphate + UDP-N-acetylmuramoyl-L-alanine in the cytosol. UDP-N-acetylmuramoyl-L-alanine synthetase (EC 6.3.2.8), encoded by BC82_RS00660 or (WP_000919231.1 or WP_000044848.1). MetaNetX MNXR55986.
- ATP + D-Glutamate + UDP-N-acetylmuramoyl-L-alanine → ADP + H+ + phosphate + UDP-N-acetylmuramoyl-L-alanyl-D-glutamate in the cytosol. UDP-N-acetylmuramoyl-L-alanyl-D-glutamate synthetase (EC 6.3.2.9), encoded by BC82_RS00675. MetaNetX MNXR5205.
- ATP + L-lysine + UDP-N-acetylmuramoyl-L-alanyl-D-glutamate ⇌ ADP + H+ + phosphate + UDP-N-acetylmuramoyl-L-alanyl-alpha-D-glutamyl-L-lysine in the cytosol. UDP-N-acetylmuramoyl-L-alanyl-D-glutamate:L-lysine ligase, encoded by WP_000192748.1 or BC82_RS08510.
- meso-2,6-Diaminoheptanedioate + ATP + UDP-N-acetylmuramoyl-L-alanyl-D-glutamate → ADP + H+ + phosphate + UDP-N-acetylmuramoyl-L-alanyl-D-gamma-glutamyl-meso-2,6-diaminopimelate in the cytosol. UDP-N-acetylmuramoyl-L-alanyl-D-glutamyl-meso-2,6-diaminopimelate synthetase (EC 6.3.2.13), encoded by BC82_RS00690. MetaNetX MNXR5186.
- D-Alanyl-D-alanine + ATP + UDP-N-acetylmuramoyl-L-alanyl-D-gamma-glutamyl-meso-2,6-diaminopimelate → ADP + H+ + phosphate + UDP-N-acetylmuramoyl-L-alanyl-D-glutamyl-meso-2,6-diaminopimeloyl-D-alanyl-D-alanine in the cytosol. UDP-N-acetylmuramoyl-L-alanyl-D-glutamyl-meso-2,6-diaminopimeloyl-D-alanyl-D-alanine synthetase (EC 6.3.2.15), no gene assigned. MetaNetX MNXR5251.
- Undecaprenyl phosphate + UDP-N-acetylmuramoyl-L-alanyl-D-glutamyl-meso-2,6-diaminopimeloyl-D-alanyl-D-alanine → Undecaprenyl-diphospho-N-acetylmuramoyl-L-alanyl-D-glutamyl-meso-2,6-diaminopimeloyl-D-alanyl-D-alanine + UMP in the cytosol. phospho-N-acetylmuramoyl-pentapeptide-transferase (meso-2,6-diaminopimelate) (EC 2.7.8.13), encoded by BC82_RS00680 or WP_000964134.1. MetaNetX MNXR4101.
- UDP-N-acetyl-alpha-D-glucosamine(2-) + Undecaprenyl-diphospho-N-acetylmuramoyl-L-alanyl-D-glutamyl-meso-2,6-diaminopimeloyl-D-alanyl-D-alanine → H+ + Undecaprenyl-diphospho-N-acetylmuramoyl-(N-acetylglucosamine)-L-ala-D-glu-meso-2,6-diaminopimeloyl-D-ala-D-ala + UDP in the cytosol. UDP-N-acetylglucosamine-N-acetylmuramyl-(pentapeptide)pyrophosphoryl-undecaprenol N-acetylglucosamine transferase (EC 2.4.1.227), encoded by WP_001275836.1 or BC82_RS00665. MetaNetX MNXR55985.
- ATP + Ammonium + Undecaprenyl-diphospho-N-acetylmuramoyl-(N-acetylglucosamine)-L-ala-D-glu-meso-2,6-diaminopimeloyl-D-ala-D-ala → ADP + H+ + phosphate + Undecaprenyl-diphospho-N-acetylmuramoyl-(N-acetylglucosamine)-L-alanyl-D-glutaminyl-meso-2,6-diaminopimeloyl-D-alanyl-D-alanine in the cytosol. glutamine synthetase (uaagmda) (EC 6.3.1.2), encoded by BC82_RS03720. MetaNetX MNXR83021.
- Peptidoglycan polymer (n-1 subunits) + H+ + Undecaprenyl-diphospho-N-acetylmuramoyl-(N-acetylglucosamine)-L-ala-D-glu-meso-2,6-diaminopimeloyl-D-ala-D-ala → Peptidoglycan polymer (n subunits) + CO2 + Undecaprenyl diphosphate in the cytosol. Peptidoglycan subunit synthesis, encoded by BC82_RS06335 or BC82_RS24885. MetaNetX MNXR67415.
- H2O + Undecaprenyl diphosphate → H+ + phosphate + Undecaprenyl phosphate in the cytosol. undecaprenyl-diphosphatase (EC 3.6.1.27), encoded by BC82_RS07815 or WP_001281927.1 or WP_001301859.1. MetaNetX MNXR55989.
- UDP-N-acetyl-alpha-D-glucosamine(2-) + Undecaprenyl phosphate → UMP + Undecaprenyl diphospho N-acetyl-glucosamine in the cytosol. UDP-N-acetylglucosamine:undecaprenylphosphate N-acetylglucosamine -1-phosphate transferase (EC 2.7.8.33), encoded by BC82_RS04110. MetaNetX MNXR81467.
- UDP-N-acetylmuramoyl-L-alanyl-gamma-D-glutamyl-L-lysyl-D-alanyl-D-alanine + Undecaprenyl phosphate → Undecaprenyl-diphospho-N-acetylmuramoyl-L-alanyl-gamma-D-glutamyl-L-lysyl-D-alanyl-D-alanine + UMP in the cytosol. phospho-N-acetylmuramoyl-pentapeptide-transferase (gamma-glutamate) (EC 2.7.8.13), encoded by WP_000964134.1 or BC82_RS00680. MetaNetX MNXR55822.
- Undecaprenyl-diphospho-N-acetylmuramoyl-L-alanyl-gamma-D-glutamyl-L-lysyl-D-alanyl-D-alanine + UDP-N-acetyl-alpha-D-glucosamine(2-) → H+ + Undecaprenyl-diphospho-N-acetylmuramoyl-(N-acetylglucosamine)-L-alanyl-gamma-D-glutamyl-L-lysyl-D-alanyl-D-alanine + UDP in the cytosol. UDP-N-acetylglucosamine-N-acetylmuramyl-(pentapeptide)pyrophosphoryl-undecaprenol N-acetylglucosamine transferase (EC 2.4.1.227), encoded by WP_001275836.1 or BC82_RS00665. MetaNetX MNXR55984.
- ATP + Ammonium + Undecaprenyl-diphospho-N-acetylmuramoyl-(N-acetylglucosamine)-L-alanyl-gamma-D-glutamyl-L-lysyl-D-alanyl-D-alanine → ADP + H+ + phosphate + Undecaprenyl-diphospho-N-acetylmuramoyl-(N-acetylglucosamine)-L-alanyl-D-isoglutaminyl-L-lysyl-D-alanyl-D-alanine in the cytosol. glutamine synthetase (uaaGgla) (EC 6.3.1.2), encoded by BC82_RS03720. MetaNetX MNXR83020.
- Farnesyl diphosphate + 8 Isopentenyl diphosphate → 8 Diphosphate + Undecaprenyl diphosphate in the cytosol. Undecaprenyl diphosphate synthase (EC 2.5.1.31), encoded by BC82_RS24770. MetaNetX MNXR55990.
- 2-Octaprenyl-6-methoxy-1,4-benzoquinone + S-Adenosyl-L-methionine → 2-Octaprenyl-3-methyl-6-methoxy-1,4-benzoquinone + S-Adenosyl-L-homocysteine + H+ in the cytosol. URFGTT (EC 2.1.1.-), encoded by 1005401.3.4601_13.peg. MetaNetX MNXR56039.

Genes: BC82_RS04110, WP_000192748.1, BC82_RS08510, BC82_RS00680, WP_000964134.1, WP_000769961.1, BC82_RS10815, WP_000372370.1, BC82_RS10820, WP_000423729.1, BC82_RS18195, BC82_RS06425, 1005401.3.4507_5_4.peg, BC82_RS03720, WP_001272796.1, BC82_RS02825, BC82_RS18795, BC82_RS07805, BC82_RS06335, BC82_RS24885, 1005401.3.3869_3.peg, BC82_RS04080, BC82_RS04075, BC82_RS00690, WP_001275836.1, BC82_RS00665, BC82_RS00675, BC82_RS00660, WP_000919231.1, WP_000044848.1, BC82_RS03180, WP_001016661.1, BC82_RS07815, WP_001281927.1, WP_001301859.1, BC82_RS24770, 1005401.3.4601_13.peg